Aromatic Compound degradation in an organism or community that the file does not name
Subsystem of Variovorax_CF313_pacbio.gbk_genome_proteins_newids (pranjan77/syncom_tests), a genome-scale metabolic model of an organism or community that the file does not name. It holds 10 reactions and 4 genes.
The model file names no subsystems; reactions are grouped by the subsystem or pathway that their identifiers have in BiGG, VMH, KEGG or MetaCyc, so a group may be only a fragment of its pathway.

reaction | equation | compartment | EC | gene rule | PMID
Benzaldehyde dehydrogenase | Benzaldehyde + H2O + NAD+ <=> Benzoate + 2 H+ + NADH | cytosol | 1.2.1.28, 1.2.1.29 | Variovorax_CF313_pacbio_PROKKA_05162 | -
Benzoate CoA ligase | ATP + Benzoate + CoA + 4 H+ => AMP + Benzoyl-CoA + Diphosphate | cytosol | 6.2.1.25 | Variovorax_CF313_pacbio_PROKKA_00684 | -
Benzoylsuccinyl-CoA thiolase | CoA + 4 H+ + O-Succinylbenzoyl-CoA <=> Benzoyl-CoA + Succinyl-CoA | cytosol | - | - | -
Succinyl:benzoate CoA transferase | Benzoate + 4 H+ + Succinyl-CoA <=> Benzoyl-CoA + Succinate | cytosol | - | - | -
Benzylsuccinate CoA-transferase | Benzylsuccinate + Succinyl-CoA <=> Benzylsuccinyl-CoA + Succinate | cytosol | 2.8.3.15 | Variovorax_CF313_pacbio_PROKKA_05181 | -
Benzylsuccinyl-CoA dehydrogenase | Benzylsuccinyl-CoA + FAD <=> FADH2 + E-Phenylitaconyl-CoA | cytosol | - | - | -
Phenylitaconyl-CoA hydratase | H2O + E-Phenylitaconyl-CoA <=> (Hydroxymethylphenyl)succinyl-CoA | cytosol | 4.2.1.- | - | -
2-[hydroxy(phenyl)methyl]-succinyl-CoA dehydrogenase | (Hydroxymethylphenyl)succinyl-CoA + NAD+ <=> H+ + NADH + O-Succinylbenzoyl-CoA | cytosol | - | Variovorax_CF313_pacbio_PROKKA_03537 | -
Benzylsuccinate synthase | Fumarate + Toluene <=> Benzylsuccinate | cytosol | 4.1.99.11 | - | -
4-hydroxybenzaldehyde dehydrogenase | 4-Hydroxybenzaldehyde + H2O + NAD+ <=> 4-Hydroxybenzoate + 2 H+ + NADH | cytosol | 1.2.1.28, 1.2.1.64 | Variovorax_CF313_pacbio_PROKKA_05162 | -

Genes: Variovorax_CF313_pacbio_PROKKA_00684, Variovorax_CF313_pacbio_PROKKA_05162, Variovorax_CF313_pacbio_PROKKA_05181, Variovorax_CF313_pacbio_PROKKA_03537